One subsystem of SRR9222218.asm1 (Gibbons-Lab/2021_microbiome_course_data), a genome-scale metabolic model of an organism or community that the file does not name: 7 reactions and 7 genes.
The model file names no subsystems; reactions are grouped by the subsystem or pathway that their identifiers have in BiGG, VMH, KEGG or MetaCyc, so a group may be only a fragment of its pathway.

1. Galactose-6-phosphate isomerase
   D-Galactose 6-phosphate <=> D-Tagatose 6-phosphate  (cytosol)
   Genes: k141_5_13
   MetaNetX MNXR99928

2. CT6PT
   CTP + D-Tagatose 6-phosphate => CDP + H+ + D-Tagatose 1,6-biphosphate  (cytosol)
   Genes: k141_213_39 or k141_214_7

3. IT6PT
   ITP + D-Tagatose 6-phosphate => H+ + IDP + D-Tagatose 1,6-biphosphate  (cytosol)
   Genes: k141_114_54

4. UT6PT
   D-Tagatose 6-phosphate + UTP => H+ + D-Tagatose 1,6-biphosphate + UDP  (cytosol)
   Genes: k141_213_39 or k141_214_7

5. Aldose 1-epimerase (galactose), EC 5.1.3.3
   Beta D-Galactose => D-Galactose  (cytosol)
   Genes: k141_237_70
   Rhea 28675, 28676; MetaNetX MNXR99987

6. Galactose 1 phosphate uridylyltransferase, EC 2.7.7.10, 2.7.7.64
   Alpha-D-Galactose 1-phosphate + H+ + UTP <=> Diphosphate + UDPgalactose  (cytosol)
   Genes: k141_232_27
   Rhea 14209, 14210; KEGG R00502; MetaNetX MNXR100014

7. Raffinose galactohydrolase, EC 3.2.1.22
   H2O + Raffinose => D-Galactose + Sucrose  (cytosol)
   Genes: k141_78_16
   KEGG R01103, R06070; MetaNetX MNXR103419

Subsystem: Galactose metabolism